NAD phosphorylation and transhydrogenation in an organism or community that the file does not name
Subsystem of L_lactis_310 (DriesClose/Validation-PaRMMoSaHN), a genome-scale metabolic model of an organism or community that the file does not name. It holds 6 reactions and 1 gene.

1. ATP:NAD+ 2'-phosphotransferase (rxn00077_c0), EC 2.7.1.23
   ATP + NAD => H+ + ADP + NADP  (cytosol)
   Genes: MAHDIM_02465
   KEGG R00104; MetaNetX MNXR101882

2. NAD kinase (GTP) (rxn10056_c0), EC 2.7.1.23
   NAD + GTP => H+ + NADP + GDP  (cytosol)
   Genes: MAHDIM_02465

3. NAD kinase (dATP) (rxn10057_c0), EC 2.7.1.23
   NAD + dATP => H+ + NADP + dADP  (cytosol)
   Genes: MAHDIM_02465

4. NAD kinase (dGTP) (rxn10058_c0), EC 2.7.1.23
   NAD + dGTP => H+ + NADP + dGDP  (cytosol)
   Genes: MAHDIM_02465

5. NAD kinase (dCTP) (rxn10059_c0), EC 2.7.1.23
   NAD + dCTP => H+ + NADP + dCDP  (cytosol)
   Genes: MAHDIM_02465

6. NAD kinase (dTTP) (rxn10060_c0), EC 2.7.1.23
   NAD + TTP => H+ + NADP + dTDP  (cytosol)
   Genes: MAHDIM_02465